iEC042_1314 (pascalaldo/bigg_models_data): Oxidative Phosphorylation
Organism: an organism or community that the file does not name
51 reactions and 88 genes.

reaction | equation | compartment | EC | gene rule | PMID
ATP synthase (four protons for one ATP) (periplasm) | 4 H+ [periplasm] + ADP [cytosol] + Phosphate [cytosol] <-> ATP [cytosol] + H2O [cytosol] + 3 H+ [cytosol] | several | 3.6.3.14 | ((EC042_4123 and EC042_4124 and EC042_4125) and (EC042_4118 and EC042_4119 and EC042_4120 and EC042_4121 and EC042_4122) and EC042_4126) or ((EC042_4123 and EC042_4124 and EC042_4125) and (EC042_4118 and EC042_4119 and EC042_4120 and EC042_4121 and EC042_4122)) | -
gamma-butyrobetainyl-CoA: carnitine CoA transferase | L-Carnitine + gamma-butyrobetainyl-CoA <-> gamma-butyrobetaine + L-Carnitinyl-CoA | cytosol | 2.8.3.21 | EC042_0040 | -
carnitine-CoA racemase | L-Carnitinyl-CoA <-> D-carnitinyl-CoA | cytosol | 5.1.1 | EC042_0038 | -
crotonobetainyl-CoA: carnitine CoA transferase | L-Carnitine + crotonobetainyl-CoA <-> crotonobetaine + L-Carnitinyl-CoA | cytosol | 2.8.3.21 | EC042_0040 | -
Carnityl-CoA dehydratse | L-Carnitinyl-CoA <-> H2O + crotonobetainyl-CoA | cytosol | 4.2.1.149 | EC042_0038 | -
Crotonobetaine-CoA Ligase | CoA + ATP + crotonobetaine -> crotonobetainyl-CoA + ADP + Phosphate | cytosol | - | EC042_0039 | -
Carnitine-CoA Ligase | ATP + CoA + L-Carnitine -> L-Carnitinyl-CoA + ADP + Phosphate | cytosol | - | EC042_0039 | -
D-Carnitine-CoA Ligase | D-Carnitine + CoA + ATP -> ADP + Phosphate + D-carnitinyl-CoA | cytosol | - | EC042_0039 | -
cytochrome oxidase bd (ubiquinol-8: 2 protons) (periplasm) | 0.5 O2 [cytosol] + Ubiquinol-8 [cytosol] + 2 H+ [cytosol] -> 2 H+ [periplasm] + H2O [cytosol] + Ubiquinone-8 [cytosol] | several | - | EC042_1063 and EC042_1064 | -
cytochrome oxidase bo3 (ubiquinol-8: 4 protons) (periplasm) | 0.5 O2 [cytosol] + Ubiquinol-8 [cytosol] + 4 H+ [cytosol] -> 4 H+ [periplasm] + H2O [cytosol] + Ubiquinone-8 [cytosol] | several | - | EC042_0467 and EC042_0468 and EC042_0469 and EC042_0470 | -
formate dehydrogenase (quinone-8) (periplasm) | Formate [periplasm] + 2 H+ [cytosol] + Ubiquinone-8 [cytosol] -> H+ [periplasm] + Ubiquinol-8 [cytosol] + CO2 [periplasm] | several | - | (EC042_4266 and EC042_4267 and EC042_1604) or (EC042_1604 and EC042_1607 and EC042_1608) | -
glycerol-3-phosphate dehydrogenase (ubiquinone-8) | Glycerol 3-phosphate + Ubiquinone-8 -> Dihydroxyacetone phosphate + Ubiquinol-8 | cytosol | - | (EC042_2484 and EC042_2485 and EC042_2486) or EC042_3686 | -
Glucose dehydrogenase (ubiquinone-8 as acceptor) (periplasm) | D-Glucose [periplasm] + H2O [periplasm] + Ubiquinone-8 [cytosol] -> H+ [periplasm] + D-Gluconate [periplasm] + Ubiquinol-8 [cytosol] | several | - | EC042_0123 or EC042_0928 | -
hydrogenase (ubiquinone-8: 2 protons) (periplasm) | H2 [cytosol] + 2 H+ [cytosol] + Ubiquinone-8 [cytosol] -> Ubiquinol-8 [cytosol] + 2 H+ [periplasm] | several | - | (EC042_1057 and EC042_1058 and EC042_1059) or (EC042_3284 and EC042_3285 and EC042_3286 and EC042_3287) or (EC042_2913 and EC042_2914 and EC042_2688 and EC042_2916 and EC042_2917 and EC042_2918) | -
L-Lactate dehydrogenase (ubiquinone) | L-Lactate + Ubiquinone-8 -> Pyruvate + Ubiquinol-8 | cytosol | - | EC042_3915 or (EC042_0340 and EC042_0341 and EC042_0342) | -
pyruvate oxidase | Pyruvate + H2O + Ubiquinone-8 -> Acetate + CO2 + Ubiquinol-8 | cytosol | - | EC042_0963 | -
D-lactate dehydrogenase | Ubiquinone-8 + D-Lactate -> Ubiquinol-8 + Pyruvate | cytosol | - | EC042_2366 | -
NADH dehydrogenase (ubiquinone-8 & 3 protons) (periplasm) | NADH [cytosol] + 4 H+ [cytosol] + Ubiquinone-8 [cytosol] -> NAD+ [cytosol] + 3 H+ [periplasm] + Ubiquinol-8 [cytosol] | several | 1.6.5.3 | EC042_2517 and EC042_2518 and EC042_2519 and EC042_2520 and EC042_2521 and EC042_2522 and EC042_2523 and EC042_2524 and EC042_2525 and EC042_2526 and EC042_2527 and EC042_2528 and EC042_2529 | -
NADH dehydrogenase (ubiquinone-8 ) | H+ + NADH + Ubiquinone-8 -> NAD+ + Ubiquinol-8 | cytosol | - | EC042_1179 | -
NADPH Quinone Reductase (Ubiquinone-8) | NADPH + H+ + Ubiquinone-8 -> Ubiquinol-8 + NADP+ | cytosol | - | EC042_3313 | -
NAD transhydrogenase | NAD+ + NADPH -> NADH + NADP+ | cytosol | 1.6.1.1, 1.6.1.2, 1.6.1.3 | EC042_4337 or (EC042_1770 and EC042_1771) | -
Nitrate reductase (Ubiquinol-8) (periplasm) | Nitrate [cytosol] + Ubiquinol-8 [cytosol] + 2 H+ [cytosol] -> 2 H+ [periplasm] + Nitrite [cytosol] + H2O [cytosol] + Ubiquinone-8 [cytosol] | several | - | (EC042_1594 and EC042_1595 and EC042_1283 and EC042_1282) or (EC042_1282 and EC042_1283 and EC042_1284 and EC042_1285) | -
nitrite Reductase (NADH) | Nitrite + 3 NADH + 5 H+ -> 3 NAD+ + Ammonium + 2 H2O | cytosol | 1.7.1.15, 1.7.1.4 | EC042_3627 and EC042_3628 | -
polyphosphate kinase | ATP + Diphosphate <-> ADP + Inorganic triphosphate | cytosol | - | EC042_2702 | -
polyphosphate kinase | Phosphate + ATP <-> ADP + Diphosphate | cytosol | - | EC042_2702 | -
quinol monooxygenase (Ubiquinol-8) | 2 O2 + Ubiquinol-8 -> 2 Superoxide anion + 2 H+ + Ubiquinone-8 | cytosol | - | EC042_3314 | -
succinate dehydrogenase (irreversible) | Succinate + Ubiquinone-8 -> Fumarate + Ubiquinol-8 | cytosol | - | EC042_0739 and EC042_0740 and EC042_0741 and EC042_0742 | -
NAD(P) transhydrogenase (periplasm) | NADH [cytosol] + 2 H+ [periplasm] + NADP+ [cytosol] -> NAD+ [cytosol] + NADPH [cytosol] + 2 H+ [cytosol] | several | 1.6.1.1 | EC042_1770 and EC042_1771 | -
thioredoxin reductase (NADPH) | NADPH + H+ + Oxidized thioredoxin -> NADP+ + Reduced thioredoxin | cytosol | 1.6.4.5, 1.8.1.9 | (EC042_4158 and EC042_0980) or (EC042_0980 and EC042_2788) | -
cytochrome oxidase bd (menaquinol-8: 2 protons) (periplasm) | Menaquinol 8 [cytosol] + 0.5 O2 [cytosol] + 2 H+ [cytosol] -> 2 H+ [periplasm] + Menaquinone 8 [cytosol] + H2O [cytosol] | several | - | EC042_1063 and EC042_1064 | -
Formate Dehydrogenase (menaquinone-8) (periplasm) | 2 H+ [cytosol] + Formate [periplasm] + Menaquinone 8 [cytosol] -> Menaquinol 8 [cytosol] + H+ [periplasm] + CO2 [periplasm] | several | - | (EC042_1604 and EC042_1607 and EC042_1608) or (EC042_4266 and EC042_4267 and EC042_1604) | -
Dimethyl sulfoxide reductase (Menaquinol 8) | Menaquinol 8 + Dimethyl sulfoxide -> Dimethyl sulfide + Menaquinone 8 + H2O | cytosol | - | EC042_0986 and EC042_0987 and EC042_0988 | -
glycerol-3-phosphate dehydrogenase (menaquinone-8) | Menaquinone 8 + Glycerol 3-phosphate -> Menaquinol 8 + Dihydroxyacetone phosphate | cytosol | - | EC042_2484 and EC042_2485 and EC042_2486 | -
Nitrate reductase (Menaquinol-8) (periplasm) | Menaquinol 8 [cytosol] + Nitrate [cytosol] + 2 H+ [cytosol] -> 2 H+ [periplasm] + Nitrite [cytosol] + Menaquinone 8 [cytosol] + H2O [cytosol] | several | - | (EC042_1594 and EC042_1595 and EC042_1283 and EC042_1282) or (EC042_1282 and EC042_1283 and EC042_1284 and EC042_1285) | -
Hydrogenase (menaquinone8: 2 protons) (periplasm) | H2 [cytosol] + Menaquinone 8 [cytosol] + 2 H+ [cytosol] -> Menaquinol 8 [cytosol] + 2 H+ [periplasm] | several | - | (EC042_1057 and EC042_1058 and EC042_1059) or (EC042_3284 and EC042_3285 and EC042_3286 and EC042_3287) | -
quinol monooxygenase (menaquinol 8) | Menaquinol 8 + 2 O2 -> 2 Superoxide anion + Menaquinone 8 + 2 H+ | cytosol | - | EC042_3314 | -
L-Lactate dehydrogenase (menaquinone) | L-Lactate + Menaquinone 8 -> Menaquinol 8 + Pyruvate | cytosol | - | EC042_3915 or (EC042_0340 and EC042_0341 and EC042_0342) | -
Trimethylamine N-oxide reductase (menaquinol 8) | Menaquinol 8 + Trimethylamine N-oxide + H+ -> Menaquinone 8 + trimethylamine + H2O | cytosol | - | EC042_0986 and EC042_0987 and EC042_0988 | -
NADH dehydrogenase (menaquinone-8 & 0 protons) | NADH + Menaquinone 8 + H+ -> Menaquinol 8 + NAD+ | cytosol | - | EC042_1179 | -
Trimethylamine N-oxide reductase (menaquinol 8) (periplasm) | Menaquinol 8 [cytosol] + H+ [periplasm] + Trimethylamine N-oxide [periplasm] -> trimethylamine [periplasm] + H2O [periplasm] + Menaquinone 8 [cytosol] | several | - | EC042_1072 and EC042_1073 | -
NADH dehydrogenase (menaquinone-8 & 3 protons) (periplasm) | NADH [cytosol] + Menaquinone 8 [cytosol] + 4 H+ [cytosol] -> Menaquinol 8 [cytosol] + 3 H+ [periplasm] + NAD+ [cytosol] | several | 1.6.5.3 | EC042_2517 and EC042_2518 and EC042_2519 and EC042_2520 and EC042_2521 and EC042_2522 and EC042_2523 and EC042_2524 and EC042_2525 and EC042_2526 and EC042_2527 and EC042_2528 and EC042_2529 | -
Dimethyl sulfoxide reductase (Menaquinol 8) (periplasm) | Menaquinol 8 [cytosol] + Dimethyl sulfoxide [periplasm] -> Dimethyl sulfide [periplasm] + H2O [periplasm] + Menaquinone 8 [cytosol] | several | - | - | -
NADPH Quinone Reductase (Menaquinone-8) | H+ + Menaquinone 8 + NADPH -> Menaquinol 8 + NADP+ | cytosol | - | EC042_3313 | -
Dimethyl sulfoxide reductase (Demethylmenaquinol 8) | 2-Demethylmenaquinol 8 + Dimethyl sulfoxide -> Dimethyl sulfide + H2O + 2-Demethylmenaquinone 8 | cytosol | - | EC042_0986 and EC042_0987 and EC042_0988 | -
glycerol-3-phosphate dehydrogenase (demethylmenaquinone-8) | Glycerol 3-phosphate + 2-Demethylmenaquinone 8 -> Dihydroxyacetone phosphate + 2-Demethylmenaquinol 8 | cytosol | 1.1.99.5 | EC042_2484 and EC042_2485 and EC042_2486 | -
Trimethylamine N-oxide reductase (demethylmenaquinol 8) | Trimethylamine N-oxide + 2-Demethylmenaquinol 8 + H+ -> trimethylamine + H2O + 2-Demethylmenaquinone 8 | cytosol | - | EC042_0986 and EC042_0987 and EC042_0988 | -
Hydrogenase (Demethylmenaquinone-8: 2 protons) (periplasm) | H2 [cytosol] + 2 H+ [cytosol] + 2-Demethylmenaquinone 8 [cytosol] -> 2 H+ [periplasm] + 2-Demethylmenaquinol 8 [cytosol] | several | 1.18.99.1 | (EC042_1057 and EC042_1058 and EC042_1059) or (EC042_3284 and EC042_3285 and EC042_3286 and EC042_3287) | -
Trimethylamine N-oxide reductase (demethylmenaquinol 8) (periplasm) | H+ [periplasm] + 2-Demethylmenaquinol 8 [cytosol] + Trimethylamine N-oxide [periplasm] -> trimethylamine [periplasm] + H2O [periplasm] + 2-Demethylmenaquinone 8 [cytosol] | several | - | EC042_1072 and EC042_1073 | -
NADH dehydrogenase (demethylmenaquinone-8 & 3 protons) (periplasm) | 4 H+ [cytosol] + NADH [cytosol] + 2-Demethylmenaquinone 8 [cytosol] -> 3 H+ [periplasm] + NAD+ [cytosol] + 2-Demethylmenaquinol 8 [cytosol] | several | 1.6.5.3 | EC042_2517 and EC042_2518 and EC042_2519 and EC042_2520 and EC042_2521 and EC042_2522 and EC042_2523 and EC042_2524 and EC042_2525 and EC042_2526 and EC042_2527 and EC042_2528 and EC042_2529 | -
NADH dehydrogenase (demethylmenaquinone-8 & 0 protons) | NADH + H+ + 2-Demethylmenaquinone 8 -> NAD+ + 2-Demethylmenaquinol 8 | cytosol | - | EC042_1179 | -
NADPH Quinone Reductase (2-Demethylmenaquinone-8) | NADPH + H+ + 2-Demethylmenaquinone 8 -> 2-Demethylmenaquinol 8 + NADP+ | cytosol | - | EC042_3313 | -